Exchange and demand reactions in Lactiplantibacillus plantarum
Subsystem of Lactobacillus plantarum strain 1 (Tjmoutinho/Lactobacillus), a genome-scale metabolic model of Lactiplantibacillus plantarum. It holds 101 reactions.

Boundary reactions, extracellular, both ways: H+; L-methionine R-oxide; Pb; Glycine; L-alanylglycine; ala-L-Thr-L; ala-L-glu-L; Salicin; Cd2+; GLUM; D-Fructose; Glycerol-3-phosphate; H2O; L-Glutamate; Na+; Cu2+; L-Arabinose; D-Mannitol; Cys-Gly; GLCN; NH3; Fe2+; Maltose; Glycerol; Gly-Met; Phosphate; L-Methionine; Choline sulfate; Zn2+; Choline; ala-L-asp-L; Sucrose; Dulcose; Gly-Phe; D-Serine; L-Serine; Xylose; Ferrichrome; D-Methionine; N-Acetyl-D-glucosamine; Butyro-betaine; Gly-Cys; Ursin; XAN; Gly-Gln; Allantoin; Riboflavin; Sorbitol; D-Alanine; Galactose; L-Malate; 2-Oxoglutarate; Cytosine; Mg; D-Mannose; Thiamin; L-Lactate; L-Lysine; BET; Gly-Tyr; fe3; Mn2+; Co2+; ARSENOBETAINE; L-Methionine S-oxide; Hg2+; Ala-Leu; gly-asp-L; D-Glucose; TRHL; D-Ribose; HYXN; crotonobetaine; gly-pro-L; Gly-Leu; BIOT; O2; gly-glu-L; Ala-Gln; Uracil; L-Glutamine; met-L-ala-L; gly-asn-L; K+; Ala-His; CELB; CO2; L-Valine; Cl-; Spermidine; ocdca; Heme; L-Isoleucine; Nicotinamide ribonucleotide; Folate; Ca2+; PAN; Lanosterol; Menaquinone 7; Sulfate.

Boundary reactions, cytosol, both ways: Biomass.